# Biosynthesis of secondary metabolites - Gilliamella apis (part 2 of 2)
KEGG pathway gaq01110
Organism: Gilliamella apis (Prokaryotes > Bacteria > other Gammaproteobacteria > Gilliamella)
Genes are placed on KEGG's reference pathway by orthology. The organism may not use every step.

## Further reactions
- Citrate <=> cis-Aconitate. Citrate <=> cis-Aconitate + H2O (R01325, EC 4.2.1.3). Catalysed by aconitate hydratase: RAM11_11640.
- cis-Aconitate <=> Isocitrate. Isocitrate <=> cis-Aconitate + H2O (R01900, EC 4.2.1.3). Catalysed by aconitate hydratase: RAM11_11640.
- Prephenate <=> L-Arogenate. Oxaloacetate + L-Arogenate <=> L-Aspartate + Prephenate (R01731, EC 2.6.1.57). Catalysed by aromatic-amino-acid transaminase: RAM11_02510.
- L-Ornithine <=> D-Ornithine (R00672, EC 5.1.1.12). Catalysed by ornithine racemase: RAM11_03325.
- L-Arogenate <=> L-Phenylalanine. L-Arogenate <=> L-Phenylalanine + H2O + CO2 (R00691, EC 4.2.1.51). Catalysed by chorismate mutase / prephenate dehydratase: pheA.
- L-Glutamate + L-Cysteine => gamma-L-Glutamyl-L-cysteine. ATP + L-Glutamate + L-Cysteine <=> ADP + Orthophosphate + gamma-L-Glutamyl-L-cysteine (R00894, EC 6.3.2.2). Catalysed by glutamate---cysteine ligase: gshA (RAM11_07195).
- trans,trans-Farnesyl diphosphate <=> di-trans,poly-cis-Undecaprenyl diphosphate. trans,trans-Farnesyl diphosphate + 8 Isopentenyl diphosphate <=> di-trans,poly-cis-Undecaprenyl diphosphate + 8 Diphosphate (R06447, EC 2.5.1.31). Catalysed by undecaprenyl diphosphate synthase: RAM11_11315.
- trans,trans-Farnesyl diphosphate <=> all-trans-Octaprenyl diphosphate. trans,trans-Farnesyl diphosphate + 5 Isopentenyl diphosphate <=> all-trans-Octaprenyl diphosphate + 5 Diphosphate (R09248, EC 2.5.1.90). Catalysed by octaprenyl-diphosphate synthase: ispB (RAM11_02490).
- Acyl-carrier protein + Malonyl-CoA <=> Malonyl-[acyl-carrier protein]. Malonyl-CoA + Acyl-carrier protein <=> CoA + Malonyl-[acyl-carrier protein] (R01626, EC 2.3.1.39). Catalysed by [acyl-carrier-protein] S-malonyltransferase: fabD (RAM11_02720).
- Acetyl-CoA <=> Malonyl-CoA. ATP + Acetyl-CoA + HCO3- <=> ADP + Orthophosphate + Malonyl-CoA (R00742, EC 6.4.1.2). Catalysed by acetyl-CoA carboxylase, biotin carboxylase subunit: accC (RAM11_10285); acetyl-CoA carboxylase carboxyl transferase subunit alpha: accA (RAM11_02750); acetyl-CoA carboxylase carboxyl transferase subunit beta: accD (RAM11_11360); acetyl-CoA carboxylase biotin carboxyl carrier protein: accB (RAM11_10280); acetyl-CoA/propionyl-CoA/long-chain acyl-CoA carboxylase, biotin carboxylase, biotin carboxyl carrier protein: RAM11_09465.
- cis-beta-D-Glucosyl-2-hydroxycinnamate <=> cis-2-Hydroxycinnamate. cis-beta-D-Glucosyl-2-hydroxycinnamate + H2O <=> cis-2-Hydroxycinnamate + D-Glucose (R04998, EC 3.2.1.21). Catalysed by beta-glucosidase: bglX (RAM11_04580), RAM11_09610; beta-glucosidase: RAM11_08805.
- Malonyl-CoA <=> Dodecanoyl-[acyl-carrier protein]. Malonyl-CoA + Acetyl-CoA <=> Dodecanoyl-[acyl-carrier protein] (R11671). Catalysed by 3-oxoacyl-[acyl-carrier protein] reductase: fabG (RAM11_02725), RAM11_09990; enoyl-[acyl-carrier protein] reductase I: fabI (RAM11_00325); [acyl-carrier-protein] S-malonyltransferase: fabD.
- L-Aspartate <=> Oxaloacetate. L-Aspartate + 2-Oxoglutarate <=> Oxaloacetate + L-Glutamate (R00355, EC 2.6.1.1). Catalysed by aspartate aminotransferase: RAM11_02355.
- Pyruvate <=> Phosphoenolpyruvate. ATP + Pyruvate <=> ADP + Phosphoenolpyruvate (R00200, EC 2.7.1.40). Catalysed by pyruvate kinase: pykF (RAM11_07125).
- Pyruvate <=> Acetyl-CoA. Pyruvate + CoA + NAD+ <=> Acetyl-CoA + CO2 + NADH + H+ (R00209, EC 1.2.1.104). Catalysed by pyruvate dehydrogenase E1 component: aceE (RAM11_08825); dihydrolipoyl dehydrogenase: lpdA.
- Pyruvate <=> Acetyl-CoA. 2 Reduced ferredoxin + Acetyl-CoA + CO2 + 2 H+ <=> 2 Oxidized ferredoxin + Pyruvate + CoA (R01196, EC 1.2.7.1). Catalysed by pyruvate-ferredoxin/flavodoxin oxidoreductase: nifJ (RAM11_05905).
- 4-Coumarate <=> 4-Hydroxystyrene. 4-Coumarate <=> 4-Hydroxystyrene + CO2 (R02952, EC 4.1.1.102). Catalysed by flavin prenyltransferase: RAM11_05995.
- L-Tyrosine <=> 3-(4-Hydroxyphenyl)pyruvate. L-Tyrosine + 2-Oxoglutarate <=> 3-(4-Hydroxyphenyl)pyruvate + L-Glutamate (R00734, EC 2.6.1.1, 2.6.1.57, 2.6.1.9). Catalysed by aspartate aminotransferase: RAM11_02355; histidinol-phosphate aminotransferase: RAM11_05900, hisC; aromatic-amino-acid transaminase: RAM11_02510.
- Dimethylallyl diphosphate <=> tRNA containing 6-isopentenyladenosine. Dimethylallyl diphosphate + tRNA adenine <=> Diphosphate + tRNA containing 6-isopentenyladenosine (R01122, EC 2.5.1.75). Catalysed by tRNA dimethylallyltransferase: miaA (RAM11_01135).
- Dimethylallyl diphosphate <=> 1-Hydroxy-2-methyl-2-butenyl 4-diphosphate. Dimethylallyl diphosphate + 2 Oxidized ferredoxin + H2O <=> 1-Hydroxy-2-methyl-2-butenyl 4-diphosphate + 2 Reduced ferredoxin + 2 H+ (R08210, EC 1.17.7.4). Catalysed by 4-hydroxy-3-methylbut-2-en-1-yl diphosphate reductase: ispH.
- Isochorismate <=> Salicylate. Isochorismate <=> Salicylate + Pyruvate (R06602, EC 4.2.99.21). Catalysed by isochorismate pyruvate lyase: RAM11_11515.
- L-Valine <=> 3-Methyl-2-oxobutanoic acid. L-Valine + Pyruvate <=> 3-Methyl-2-oxobutanoic acid + L-Alanine (R01215, EC 2.6.1.66). Catalysed by alanine-synthesizing transaminase: RAM11_03200.
- 2-Oxoglutarate <=> Succinyl-CoA. 2-Oxoglutarate + CoA + NAD+ <=> Succinyl-CoA + CO2 + NADH + H+ (R08549, EC 1.2.1.105). Catalysed by dihydrolipoyl dehydrogenase: lpdA.
- L-Glutamate <=> 2-Oxoglutarate. 2 L-Glutamate + NADP+ <=> L-Glutamine + 2-Oxoglutarate + NADPH + H+ (R00114, EC 1.4.1.13). Catalysed by glutamate synthase (NADPH) large chain: gltB (RAM11_03300); glutamate synthase (NADPH) small chain: RAM11_03295.
- L-Glutamate <=> L-Glutamyl 5-phosphate. ATP + L-Glutamate <=> ADP + L-Glutamyl 5-phosphate (R00239, EC 2.7.2.11). Catalysed by glutamate 5-kinase: proB (RAM11_06405).
- L-Glutamate <=> N-Acetyl-L-glutamate. Acetyl-CoA + L-Glutamate <=> CoA + N-Acetyl-L-glutamate (R00259, EC 2.3.1.1). Catalysed by amino-acid N-acetyltransferase: argA (RAM11_02895).
- N-Acetyl-L-glutamate <=> N-Acetyl-L-glutamate 5-phosphate. ATP + N-Acetyl-L-glutamate <=> ADP + N-Acetyl-L-glutamate 5-phosphate (R02649, EC 2.7.2.8). Catalysed by acetylglutamate kinase: argB (RAM11_06430).
- Uroporphyrinogen I <=> Coproporphyrinogen I. Uroporphyrinogen I <=> Coproporphyrinogen I + 4 CO2 (R04972, EC 4.1.1.37). Catalysed by uroporphyrinogen decarboxylase: hemE.
- Heme <=> Biliverdin-IX-delta. Heme + 3 Reduced acceptor + 3 Oxygen <=> Biliverdin-IX-delta + CO + Fe2+ + 3 Acceptor + 3 H2O (R11816, EC 1.14.99.58). Catalysed by heme oxygenase (biliverdin-IX-beta and delta-forming): RAM11_07200.
- 3-Phospho-D-glycerate <=> 3-Phospho-D-glyceroyl phosphate. ATP + 3-Phospho-D-glycerate <=> ADP + 3-Phospho-D-glyceroyl phosphate (R01512, EC 2.7.2.3). Catalysed by phosphoglycerate kinase: pgk (RAM11_02600).
- 3-Phospho-D-glycerate <=> 3-Phosphonooxypyruvate. 3-Phospho-D-glycerate + NAD+ <=> 3-Phosphonooxypyruvate + NADH + H+ (R01513, EC 1.1.1.95). Catalysed by D-3-phosphoglycerate dehydrogenase / 2-oxoglutarate reductase: serA (RAM11_02915).
- L-Serine <=> Pyruvate. L-Serine <=> Pyruvate + Ammonia (R00220, EC 4.3.1.17, 4.3.1.19). Catalysed by L-serine dehydratase: RAM11_03025; threonine dehydratase: ilvA (RAM11_04735).
- L-Serine <=> O-Phospho-L-serine. O-Phospho-L-serine + H2O <=> L-Serine + Orthophosphate (R00582, EC 3.1.3.3). Catalysed by phosphoserine phosphatase: serB (RAM11_02320).
- O-Phospho-L-serine <=> 3-Phosphonooxypyruvate. O-Phospho-L-serine + 2-Oxoglutarate <=> 3-Phosphonooxypyruvate + L-Glutamate (R04173, EC 2.6.1.52). Catalysed by phosphoserine aminotransferase: serC (RAM11_06445).
- L-Cystathionine <=> L-Homocysteine. L-Cystathionine + H2O <=> L-Homocysteine + Ammonia + Pyruvate (R01286, EC 4.4.1.13). Catalysed by cysteine-S-conjugate beta-lyase: metC (RAM11_00605).
- 2-(2'-Methylthio)ethylmalic acid <=> 3-(2'-Methylthio)ethylmalic acid (R08620, EC 4.2.1.170). Catalysed by 3-isopropylmalate/(R)-2-methylmalate dehydratase large subunit: leuC.
- 2-Oxo-5-methylthiopentanoic acid <=> Homomethionine. 2-Oxo-5-methylthiopentanoic acid + L-Amino acid <=> Homomethionine + 2-Oxo acid (R08622, EC 2.6.1.-). Catalysed by branched-chain amino acid aminotransferase: RAM11_04745.
- L-Homocysteine <=> L-Methionine. 5-Methyltetrahydropteroyltri-L-glutamate + L-Homocysteine <=> Tetrahydropteroyltri-L-glutamate + L-Methionine (R04405, EC 2.1.1.14). Catalysed by 5-methyltetrahydropteroyltriglutamate--homocysteine methyltransferase: metE (RAM11_01910).
- L-Homocysteine <=> L-Methionine. S-Methyl-L-methionine + L-Homocysteine <=> 2 L-Methionine (R11063, EC 2.1.1.10). Catalysed by homocysteine S-methyltransferase: mmuM (RAM11_07530).
- D-Glycerate <=> 2-Phospho-D-glycerate. D-Glycerate + ATP <=> 2-Phospho-D-glycerate + ADP (R08572, EC 2.7.1.165). Catalysed by glycerate 2-kinase: RAM11_06380.
- 2-Phospho-D-glycerate <=> Phosphoenolpyruvate. 2-Phospho-D-glycerate <=> Phosphoenolpyruvate + H2O (R00658, EC 4.2.1.11). Catalysed by enolase 1/2/3: eno (RAM11_05675).
- 2-Phospho-D-glycerate <=> 3-Phospho-D-glycerate (R01518, EC 5.4.2.11). Catalysed by 2,3-bisphosphoglycerate-dependent phosphoglycerate mutase: gpmA (RAM11_05980).
- Ammonia <=> Carbamoyl phosphate. ATP + Ammonia + HCO3- <=> ADP + Carbamoyl phosphate + H2O (R00150, EC 2.7.2.2). Catalysed by carbamate kinase: RAM11_06070.
- Ammonia <=> L-Glutamine. L-Glutamine + H2O <=> L-Glutamate + Ammonia (R00256, EC 6.3.5.5). Catalysed by carbamoyl-phosphate synthase large subunit: carB.
- L-Proline <=> (S)-1-Pyrroline-5-carboxylate. L-Proline + NAD+ <=> (S)-1-Pyrroline-5-carboxylate + NADH + H+ (R01248, EC 1.5.1.2). Catalysed by pyrroline-5-carboxylate reductase: RAM11_03080, proC (RAM11_08865).
- L-Proline <=> (S)-1-Pyrroline-5-carboxylate. L-Proline + NADP+ <=> (S)-1-Pyrroline-5-carboxylate + NADPH + H+ (R01251, EC 1.5.1.2). Catalysed by pyrroline-5-carboxylate reductase: RAM11_03080, proC.
- Links Glycerol and Glycerone. Glycerol + NAD+ <=> Glycerone + NADH + H+ (R01034, EC 1.1.1.6). Catalysed by glycerol dehydrogenase: RAM11_02740.
- CDP-diacylglycerol <=> Phosphatidylserine. CDP-diacylglycerol + L-Serine <=> CMP + Phosphatidylserine (R01800, EC 2.7.8.8). Catalysed by CDP-diacylglycerol---serine O-phosphatidyltransferase: pssA (RAM11_08430).
- Phosphatidylserine <=> Phosphatidylethanolamine. Phosphatidylserine <=> Phosphatidylethanolamine + CO2 (R02055, EC 4.1.1.65). Catalysed by phosphatidylserine decarboxylase: asd (RAM11_09080).
- Phosphatidate <=> CDP-diacylglycerol. CTP + Phosphatidate <=> Diphosphate + CDP-diacylglycerol (R01799, EC 2.7.7.41). Catalysed by phosphatidate cytidylyltransferase: RAM11_07725, RAM11_11310.
- Phosphatidate <=> 1-Acyl-sn-glycerol 3-phosphate. Phosphatidate + CoA <=> 1-Acyl-sn-glycerol 3-phosphate + Acyl-CoA (R02241, EC 2.3.1.51). Catalysed by 1-acyl-sn-glycerol-3-phosphate acyltransferase: RAM11_08245.
- 1,2-Diacyl-sn-glycerol <=> Phosphatidate. ATP + 1,2-Diacyl-sn-glycerol <=> ADP + Phosphatidate (R02240, EC 2.7.1.107). Catalysed by diacylglycerol kinase (ATP): RAM11_02755.
- ADP <=> ATP. ATP + NDP <=> ADP + Nucleoside triphosphate (R00331, EC 2.7.4.6). Catalysed by nucleoside-diphosphate kinase: ndk (RAM11_05255).
- L-Glutamate 5-semialdehyde <=> L-Glutamyl 5-phosphate. L-Glutamate 5-semialdehyde + Orthophosphate + NADP+ <=> L-Glutamyl 5-phosphate + NADPH + H+ (R03313, EC 1.2.1.41). Catalysed by glutamate-5-semialdehyde dehydrogenase: proA (RAM11_06395).
- N-Acetyl-L-glutamate 5-semialdehyde <=> N-Acetyl-L-glutamate 5-phosphate. N-Acetyl-L-glutamate 5-semialdehyde + Orthophosphate + NADP+ <=> N-Acetyl-L-glutamate 5-phosphate + NADPH + H+ (R03443, EC 1.2.1.38). Catalysed by N-acetyl-gamma-glutamyl-phosphate reductase: argC (RAM11_06425).
- sn-Glycerol 3-phosphate <=> Glycerone phosphate. sn-Glycerol 3-phosphate + NAD+ <=> Glycerone phosphate + NADH + H+ (R00842, EC 1.1.1.94). Catalysed by glycerol-3-phosphate dehydrogenase (NAD(P)+): gpsA (RAM11_03400).
- sn-Glycerol 3-phosphate <=> Glycerone phosphate. sn-Glycerol 3-phosphate + NADP+ <=> Glycerone phosphate + NADPH + H+ (R00844, EC 1.1.1.94). Catalysed by glycerol-3-phosphate dehydrogenase (NAD(P)+): gpsA.
- sn-Glycerol 3-phosphate <=> 1-Acyl-sn-glycerol 3-phosphate. sn-Glycerol 3-phosphate + Acyl-CoA <=> 1-Acyl-sn-glycerol 3-phosphate + CoA (R00851, EC 2.3.1.15). Catalysed by glycerol-3-phosphate O-acyltransferase: plsB (RAM11_02285).
- sn-Glycerol 3-phosphate <=> 1-Acyl-sn-glycerol 3-phosphate. Acyl phosphate + sn-Glycerol 3-phosphate <=> 1-Acyl-sn-glycerol 3-phosphate + Orthophosphate (R12241, EC 2.3.1.275). Catalysed by acyl phosphate:glycerol-3-phosphate acyltransferase: plsY (RAM11_06290).
- D-Ribulose 5-phosphate <=> D-Xylulose 5-phosphate (R01529, EC 5.1.3.1). Catalysed by ribulose-phosphate 3-epimerase: rpe (RAM11_02145), rpe (RAM11_04275), rpe (RAM11_07540).
- 2-Polyprenyl-6-methoxy-1,4-benzoquinone <=> 2-Polyprenyl-3-methyl-6-methoxy-1,4-benzoquinone. 2-Polyprenyl-6-methoxy-1,4-benzoquinone + S-Adenosyl-L-methionine <=> 2-Polyprenyl-3-methyl-6-methoxy-1,4-benzoquinone + S-Adenosyl-L-homocysteine (R08774). Catalysed by demethylmenaquinone methyltransferase / 2-methoxy-6-polyprenyl-1,4-benzoquinol methylase: ubiE.
- D-Fructose 6-phosphate <=> D-Fructose 1,6-bisphosphate. ATP + D-Fructose 6-phosphate <=> ADP + D-Fructose 1,6-bisphosphate (R00756, EC 2.7.1.11). Catalysed by 6-phosphofructokinase 1: pfkA (RAM11_11750).
- D-Fructose 1,6-bisphosphate <=> Glycerone phosphate + D-Glyceraldehyde 3-phosphate (R01068, EC 4.1.2.13). Catalysed by fructose-bisphosphate aldolase, class II: RAM11_01605, fbaA (RAM11_02605), fba (RAM11_06800).
- D-Glyceraldehyde 3-phosphate <=> Glycerone phosphate (R01015, EC 5.3.1.1). Catalysed by triosephosphate isomerase (TIM): tpiA (RAM11_05875).
- D-Glyceraldehyde 3-phosphate <=> 3-Phospho-D-glyceroyl phosphate. D-Glyceraldehyde 3-phosphate + Orthophosphate + NAD+ <=> 3-Phospho-D-glyceroyl phosphate + NADH + H+ (R01061, EC 1.2.1.12). Catalysed by glyceraldehyde 3-phosphate dehydrogenase (phosphorylating): gapA (RAM11_05055).
- D-Glyceraldehyde 3-phosphate + D-Fructose 6-phosphate <=> D-Erythrose 4-phosphate + D-Xylulose 5-phosphate. D-Fructose 6-phosphate + D-Glyceraldehyde 3-phosphate <=> D-Erythrose 4-phosphate + D-Xylulose 5-phosphate (R01067, EC 2.2.1.1). Catalysed by transketolase: tkt (RAM11_08480).
- D-Glyceraldehyde 3-phosphate + Sedoheptulose 7-phosphate <=> D-Xylulose 5-phosphate + D-Ribose 5-phosphate. Sedoheptulose 7-phosphate + D-Glyceraldehyde 3-phosphate <=> D-Ribose 5-phosphate + D-Xylulose 5-phosphate (R01641, EC 2.2.1.1). Catalysed by transketolase: tkt.
- D-Ribose 5-phosphate <=> 5-Phospho-alpha-D-ribose 1-diphosphate. ATP + D-Ribose 5-phosphate <=> AMP + 5-Phospho-alpha-D-ribose 1-diphosphate (R01049, EC 2.7.6.1). Catalysed by ribose-phosphate pyrophosphokinase: RAM11_03805.
- D-Ribose 5-phosphate <=> D-Ribulose 5-phosphate (R01056, EC 5.3.1.6). Catalysed by ribose 5-phosphate isomerase A: rpiA (RAM11_02920); ribose 5-phosphate isomerase B: RAM11_01190, rpiB (RAM11_02140).
- D-Glyceraldehyde 3-phosphate + Sedoheptulose 7-phosphate <=> D-Erythrose 4-phosphate + D-Fructose 6-phosphate. Sedoheptulose 7-phosphate + D-Glyceraldehyde 3-phosphate <=> D-Erythrose 4-phosphate + D-Fructose 6-phosphate (R08575, EC 2.2.1.2). Catalysed by transaldolase: tal (RAM11_08485).
- D-Fructose 6-phosphate <=> D-Fructose 1,6-bisphosphate. D-Fructose 1,6-bisphosphate + H2O <=> D-Fructose 6-phosphate + Orthophosphate (R00762, EC 3.1.3.11). Catalysed by fructose-1,6-bisphosphatase I: fbp (RAM11_05535).
- 2-Oxoadipate <=> Glutaryl-CoA. 2-Oxoadipate + CoA + NAD+ <=> Glutaryl-CoA + CO2 + NADH + H+ (R01933, EC 1.2.1.-). Catalysed by dihydrolipoyl dehydrogenase: lpdA.
- Indole <=> L-Tryptophan. L-Serine + Indole <=> L-Tryptophan + H2O (R00674, EC 4.2.1.20). Catalysed by tryptophan synthase alpha chain: trpA; tryptophan synthase beta chain: trpB.
- Propanoyl-CoA <=> (S)-Methylmalonyl-CoA. ATP + Propanoyl-CoA + HCO3- <=> ADP + Orthophosphate + (S)-Methylmalonyl-CoA (R01859, EC 6.4.1.3). Catalysed by acetyl-CoA/propionyl-CoA/long-chain acyl-CoA carboxylase, biotin carboxylase, biotin carboxyl carrier protein: RAM11_09465.
- Prephenate <=> 3-(4-Hydroxyphenyl)pyruvate. Prephenate + NAD+ <=> 3-(4-Hydroxyphenyl)pyruvate + CO2 + NADH + H+ (R01728, EC 1.3.1.12). Catalysed by chorismate mutase / prephenate dehydrogenase: tyrA.
- Isocitrate <=> Oxalosuccinate. Isocitrate + NADP+ <=> Oxalosuccinate + NADPH + H+ (R01899, EC 1.1.1.42). Catalysed by isocitrate dehydrogenase: icd (RAM11_11635).
- Oxalosuccinate <=> 2-Oxoglutarate. Oxalosuccinate <=> 2-Oxoglutarate + CO2 (R00268, EC 1.1.1.42). Catalysed by isocitrate dehydrogenase: icd.
- D-Glucose 1-phosphate <=> alpha-D-Glucose 6-phosphate (R00959, EC 5.4.2.2). Catalysed by phosphoglucomutase: pgm (RAM11_05790).
- alpha-D-Glucose 6-phosphate <=> beta-D-Glucose 6-phosphate (R02739, EC 5.1.3.15, 5.3.1.9). Catalysed by glucose-6-phosphate 1-epimerase: RAM11_10925; glucose-6-phosphate isomerase: pgi (RAM11_02450).
- beta-D-Glucose 6-phosphate <=> D-Glucono-1,5-lactone 6-phosphate. beta-D-Glucose 6-phosphate + NADP+ <=> D-Glucono-1,5-lactone 6-phosphate + NADPH + H+ (R02736, EC 1.1.1.363, 1.1.1.49). Catalysed by glucose-6-phosphate 1-dehydrogenase: zwf (RAM11_10915).
- D-Glucono-1,5-lactone 6-phosphate <=> 6-Phospho-D-gluconate. D-Glucono-1,5-lactone 6-phosphate + H2O <=> 6-Phospho-D-gluconate (R02035, EC 3.1.1.31). Catalysed by 6-phosphogluconolactonase: pgl (RAM11_10910).
- 6-Phospho-D-gluconate <=> D-Ribulose 5-phosphate. 6-Phospho-D-gluconate + NADP+ <=> D-Ribulose 5-phosphate + CO2 + NADPH + H+ (R01528, EC 1.1.1.44). Catalysed by 6-phosphogluconate dehydrogenase: gndA (RAM11_11800).
- 6-Phospho-D-gluconate <=> D-Ribulose 5-phosphate. 6-Phospho-D-gluconate + NAD+ <=> D-Ribulose 5-phosphate + CO2 + NADH + H+ (R10221, EC 1.1.1.343). Catalysed by 6-phosphogluconate dehydrogenase: gndA.
- beta-D-Glucose 6-phosphate <=> D-Glucono-1,5-lactone 6-phosphate. beta-D-Glucose 6-phosphate + NAD+ <=> D-Glucono-1,5-lactone 6-phosphate + NADH + H+ (R10907, EC 1.1.1.363). Catalysed by glucose-6-phosphate 1-dehydrogenase: zwf.
- alpha-D-Glucose 6-phosphate <=> beta-D-Fructose 6-phosphate (R02740, EC 5.3.1.9). Catalysed by glucose-6-phosphate isomerase: pgi.
- alpha-D-Glucose 6-phosphate <=> D-Fructose 6-phosphate (R13199, EC 5.3.1.9). Catalysed by glucose-6-phosphate isomerase: pgi.
- D-Glucose 1-phosphate <=> D-Glucose 6-phosphate (R08639, EC 5.4.2.2). Catalysed by phosphoglucomutase: pgm.
- D-Glucose 6-phosphate <=> D-Glucose. ATP + D-Glucose <=> ADP + D-Glucose 6-phosphate (R00299, EC 2.7.1.2). Catalysed by glucokinase: RAM11_08910.
- D-Gluconic acid <=> 6-Phospho-D-gluconate. ATP + D-Gluconic acid <=> ADP + 6-Phospho-D-gluconate (R01737, EC 2.7.1.12). Catalysed by gluconokinase: RAM11_00275.
- D-Glucose 6-phosphate <=> D-Fructose 6-phosphate (R00771, EC 5.3.1.9). Catalysed by glucose-6-phosphate isomerase: pgi.
- 1D-myo-Inositol 3-phosphate <=> myo-Inositol. 1D-myo-Inositol 3-phosphate + H2O <=> myo-Inositol + Orthophosphate (R01187, EC 3.1.3.25). Catalysed by myo-inositol-1(or 4)-monophosphatase: suhB (RAM11_00630).
- L-Homoserine <=> O-Succinyl-L-homoserine. Succinyl-CoA + L-Homoserine <=> CoA + O-Succinyl-L-homoserine (R01777, EC 2.3.1.46). Catalysed by homoserine O-acetyltransferase/O-succinyltransferase: RAM11_06995; homoserine O-succinyltransferase/O-acetyltransferase: metA (RAM11_02390).
- O-Succinyl-L-homoserine <=> Succinate + L-Cystathionine. O-Succinyl-L-homoserine + L-Cysteine <=> L-Cystathionine + Succinate (R03260, EC 2.5.1.48). Catalysed by cystathionine gamma-synthase: metB (RAM11_03885).
- Succinate <=> Succinyl-CoA. ATP + Succinate + CoA <=> ADP + Orthophosphate + Succinyl-CoA (R00405, EC 6.2.1.5). Catalysed by succinyl-CoA synthetase alpha subunit: sucD (RAM11_10450); succinyl-CoA synthetase beta subunit: sucC (RAM11_10455).
- Succinate <=> Fumarate. Quinone + Succinate <=> Hydroquinone + Fumarate (R02164, EC 1.3.5.1). Catalysed by succinate dehydrogenase subunit C: RAM11_11410; succinate dehydrogenase subunit D: frdD (RAM11_11415).
- L-Threonine <=> Glycine. L-Threonine <=> Glycine + Acetaldehyde (R00751, EC 4.1.2.48). Catalysed by threonine aldolase: RAM11_01020.
- L-Threonine <=> 2-Oxobutanoate. L-Threonine <=> 2-Oxobutanoate + Ammonia (R00996, EC 4.3.1.19). Catalysed by threonine dehydratase: ilvA.
- Fe-coproporphyrin III <=> Coproporphyrin III. Fe-coproporphyrin III + 2 H+ <=> Coproporphyrin III + Fe2+ (R11329, EC 4.99.1.9). Catalysed by protoporphyrin/coproporphyrin ferrochelatase: hemH.
- Aminofructose 6-phosphate <=> Iminoerythrose 4-phosphate. Aminofructose 6-phosphate + D-Ribose 5-phosphate <=> Iminoerythrose 4-phosphate + Sedoheptulose 7-phosphate (R06590, EC 2.2.1.1). Catalysed by transketolase: tkt.
- AMP <=> ADP. ATP + AMP <=> 2 ADP (R00127, EC 2.7.4.3). Catalysed by adenylate kinase: adk (RAM11_00100).
- IMP <=> 1-(5'-Phosphoribosyl)-5-formamido-4-imidazolecarboxamide. IMP + H2O <=> 1-(5'-Phosphoribosyl)-5-formamido-4-imidazolecarboxamide (R01127, EC 3.5.4.10). Catalysed by phosphoribosylaminoimidazolecarboxamide formyltransferase / IMP cyclohydrolase: purH (RAM11_10005).
- IMP <=> Xanthosine 5'-phosphate. IMP + NAD+ + H2O <=> Xanthosine 5'-phosphate + NADH + H+ (R01130, EC 1.1.1.205). Catalysed by IMP dehydrogenase: guaB (RAM11_05765).
- Xanthosine 5'-phosphate <=> Xanthine. Xanthosine 5'-phosphate + Diphosphate <=> Xanthine + 5-Phospho-alpha-D-ribose 1-diphosphate (R02142, EC 2.4.2.22, 2.4.2.8). Catalysed by hypoxanthine phosphoribosyltransferase: hpt (RAM11_08225); xanthine phosphoribosyltransferase: gpt (RAM11_06415).
- Xanthosine 5'-phosphate <=> Xanthosine. Xanthosine 5'-phosphate + H2O <=> Xanthosine + Orthophosphate (R02719, EC 3.1.3.5). Catalysed by 5'/3'-nucleotidase: surE (RAM11_05020); 5'-nucleotidase / UDP-sugar diphosphatase: ushA (RAM11_04955).
- Xanthosine <=> Xanthine. Xanthosine + Orthophosphate <=> Xanthine + alpha-D-Ribose 1-phosphate (R02297, EC 2.4.2.1). Catalysed by purine-nucleoside phosphorylase: RAM11_09100; purine-nucleoside phosphorylase: deoD (RAM11_04985); purine/pyrimidine-nucleoside phosphorylase: ppnP (RAM11_00330).
- L-Asparagine <=> L-Aspartate. ATP + L-Aspartate + Ammonia <=> AMP + Diphosphate + L-Asparagine (R00483, EC 6.3.1.1). Catalysed by aspartate--ammonia ligase: asnA (RAM11_06060).
- L-Asparagine <=> L-Aspartate. L-Asparagine + H2O <=> L-Aspartate + Ammonia (R00485, EC 3.5.1.1). Catalysed by L-asparaginase: RAM11_06600.
- L-Asparagine <=> L-Aspartate. ATP + L-Aspartate + L-Glutamine + H2O <=> AMP + Diphosphate + L-Asparagine + L-Glutamate (R00578, EC 6.3.5.4). Catalysed by asparagine synthase (glutamine-hydrolysing): asnB (RAM11_00935).
- N-Acetylornithine <=> L-Ornithine. N-Acetylornithine + H2O <=> Acetate + L-Ornithine (R00669, EC 3.5.1.16). Catalysed by acetylornithine deacetylase: argE (RAM11_06720).
- (S)-Lactate <=> Pyruvate. (S)-Lactate + NAD+ <=> Pyruvate + NADH + H+ (R00703, EC 1.1.1.27). Catalysed by L-lactate dehydrogenase: RAM11_04720.
- Ethanol <=> Acetaldehyde. Ethanol + NAD+ <=> Acetaldehyde + NADH + H+ (R00754, EC 1.1.1.1). Catalysed by acetaldehyde dehydrogenase / alcohol dehydrogenase: adhE (RAM11_03220); alcohol dehydrogenase, propanol-preferring: adhP (RAM11_03115).
- 5-Phosphoribosylamine <=> 5-Phospho-alpha-D-ribose 1-diphosphate. 5-Phosphoribosylamine + Diphosphate + L-Glutamate <=> L-Glutamine + 5-Phospho-alpha-D-ribose 1-diphosphate + H2O (R01072, EC 2.4.2.14). Catalysed by amidophosphoribosyltransferase: purF (RAM11_11340).
- L-Leucine <=> 4-Methyl-2-oxopentanoate. L-Leucine + 2-Oxoglutarate <=> 4-Methyl-2-oxopentanoate + L-Glutamate (R01090, EC 2.6.1.42). Catalysed by branched-chain amino acid aminotransferase: RAM11_04745.
- beta-D-Glucose <=> beta-D-Glucose 6-phosphate. ATP + beta-D-Glucose <=> ADP + beta-D-Glucose 6-phosphate (R01600, EC 2.7.1.2). Catalysed by glucokinase: RAM11_08910.
- Apo-[acyl-carrier protein] <=> Acyl-carrier protein. CoA + Apo-[acyl-carrier protein] <=> Adenosine 3',5'-bisphosphate + Acyl-carrier protein (R01625, EC 2.7.8.7). Catalysed by holo-[acyl-carrier protein] synthase: RAM11_09280.
- alpha-D-Glucose <=> alpha-D-Glucose 6-phosphate. ATP + alpha-D-Glucose <=> ADP + alpha-D-Glucose 6-phosphate (R01786, EC 2.7.1.2). Catalysed by glucokinase: RAM11_08910.
- N-Acetylornithine <=> N-Acetyl-L-glutamate 5-semialdehyde. N-Acetylornithine + 2-Oxoglutarate <=> N-Acetyl-L-glutamate 5-semialdehyde + L-Glutamate (R02283, EC 2.6.1.11). Catalysed by acetylornithine/N-succinyldiaminopimelate aminotransferase: RAM11_10770.
- Prunasin <=> Mandelonitrile. Prunasin + H2O <=> Mandelonitrile + D-Glucose (R02558, EC 3.2.1.21). Catalysed by beta-glucosidase: bglX, RAM11_09610; beta-glucosidase: RAM11_08805.
- Prunasin <=> Amygdalin. Prunasin + D-Glucose <=> Amygdalin + H2O (R02985, EC 3.2.1.21). Catalysed by beta-glucosidase: bglX, RAM11_09610; beta-glucosidase: RAM11_08805.
- 5-Phosphoribosylamine <=> 5'-Phosphoribosylglycinamide. ATP + 5-Phosphoribosylamine + Glycine <=> ADP + Orthophosphate + 5'-Phosphoribosylglycinamide (R04144, EC 6.3.4.13). Catalysed by phosphoribosylamine---glycine ligase: purD (RAM11_10000).
- 5'-Phosphoribosyl-N-formylglycinamide <=> 2-(Formamido)-N1-(5'-phosphoribosyl)acetamidine. ATP + 5'-Phosphoribosyl-N-formylglycinamide + L-Glutamine + H2O <=> ADP + Orthophosphate + 2-(Formamido)-N1-(5'-phosphoribosyl)acetamidine + L-Glutamate (R04463, EC 6.3.5.3). Catalysed by phosphoribosylformylglycinamidine synthase: purL (RAM11_11855).
- 2-(Formamido)-N1-(5'-phosphoribosyl)acetamidine <=> Aminoimidazole ribotide. ATP + 2-(Formamido)-N1-(5'-phosphoribosyl)acetamidine <=> ADP + Orthophosphate + Aminoimidazole ribotide (R04208, EC 6.3.3.1). Catalysed by phosphoribosylformylglycinamidine cyclo-ligase: purM (RAM11_05910).
- Aminoimidazole ribotide <=> 5-Carboxyamino-1-(5-phospho-D-ribosyl)imidazole. ATP + Aminoimidazole ribotide + HCO3- <=> ADP + Orthophosphate + 5-Carboxyamino-1-(5-phospho-D-ribosyl)imidazole (R07404, EC 6.3.4.18). Catalysed by 5-(carboxyamino)imidazole ribonucleotide synthase: purK (RAM11_09140).
- 5-Carboxyamino-1-(5-phospho-D-ribosyl)imidazole <=> 1-(5-Phospho-D-ribosyl)-5-amino-4-imidazolecarboxylate (R07405, EC 5.4.99.18). Catalysed by 5-(carboxyamino)imidazole ribonucleotide mutase: purE (RAM11_09145).
- 1-(5-Phospho-D-ribosyl)-5-amino-4-imidazolecarboxylate <=> 1-(5'-Phosphoribosyl)-5-amino-4-(N-succinocarboxamide)-imidazole. ATP + 1-(5-Phospho-D-ribosyl)-5-amino-4-imidazolecarboxylate + L-Aspartate <=> ADP + Orthophosphate + 1-(5'-Phosphoribosyl)-5-amino-4-(N-succinocarboxamide)-imidazole (R04591, EC 6.3.2.6). Catalysed by phosphoribosylaminoimidazole-succinocarboxamide synthase: RAM11_05555.
- 1-(5'-Phosphoribosyl)-5-amino-4-(N-succinocarboxamide)-imidazole <=> 1-(5'-Phosphoribosyl)-5-amino-4-imidazolecarboxamide. 1-(5'-Phosphoribosyl)-5-amino-4-(N-succinocarboxamide)-imidazole <=> Fumarate + 1-(5'-Phosphoribosyl)-5-amino-4-imidazolecarboxamide (R04559, EC 4.3.2.2). Catalysed by adenylosuccinate lyase: purB (RAM11_05850).
- 1-(5'-Phosphoribosyl)-5-amino-4-imidazolecarboxamide <=> 1-(5'-Phosphoribosyl)-5-formamido-4-imidazolecarboxamide. 10-Formyltetrahydrofolate + 1-(5'-Phosphoribosyl)-5-amino-4-imidazolecarboxamide <=> Tetrahydrofolate + 1-(5'-Phosphoribosyl)-5-formamido-4-imidazolecarboxamide (R04560, EC 2.1.2.3). Catalysed by phosphoribosylaminoimidazolecarboxamide formyltransferase / IMP cyclohydrolase: purH.
- 5'-Phosphoribosylglycinamide <=> 5'-Phosphoribosyl-N-formylglycinamide. Formate + ATP + 5'-Phosphoribosylglycinamide <=> ADP + Orthophosphate + 5'-Phosphoribosyl-N-formylglycinamide (R06974, EC 6.3.1.21). Catalysed by phosphoribosylglycinamide formyltransferase 2: purT (RAM11_01105).
- 2-Octaprenyl-6-methoxy-1,4-benzoquinone <=> 2-Octaprenyl-3-methyl-6-methoxy-1,4-benzoquinone. 2-Octaprenyl-6-methoxy-1,4-benzoquinone + S-Adenosyl-L-methionine <=> 2-Octaprenyl-3-methyl-6-methoxy-1,4-benzoquinone + S-Adenosyl-L-homocysteine (R04990). Catalysed by demethylmenaquinone methyltransferase / 2-methoxy-6-polyprenyl-1,4-benzoquinol methylase: ubiE.
- 2-Octaprenyl-3-methyl-5-hydroxy-6-methoxy-1,4-benzoquinone <=> Ubiquinone-8. 2-Octaprenyl-3-methyl-5-hydroxy-6-methoxy-1,4-benzoquinone + S-Adenosyl-L-methionine <=> Ubiquinone-8 + S-Adenosyl-L-homocysteine (R05614, EC 2.1.1.64). Catalysed by 2-polyprenyl-6-hydroxyphenyl methylase / 3-demethylubiquinone-9 3-methyltransferase: ubiG.
- Very-long-chain acyl-CoA <=> Very-long-chain alpha-carboxyacyl-CoA. ATP + Very-long-chain acyl-CoA + HCO3- <=> ADP + Orthophosphate + Very-long-chain alpha-carboxyacyl-CoA (R13256, EC 6.4.1.-). Catalysed by acetyl-CoA/propionyl-CoA/long-chain acyl-CoA carboxylase, biotin carboxylase, biotin carboxyl carrier protein: RAM11_09465.
- Links Sinigrin and Sinigrin-6-phosphate. Sinigrin + Protein N(pi)-phospho-L-histidine <=> Sinigrin-6-phosphate + Protein histidine (R13791, EC 2.7.1.-). Catalysed by beta-glucoside PTS system EIICBA component: RAM11_01575, RAM11_03980, RAM11_05740, RAM11_07425, RAM11_08650.
- UDP-glucose <=> D-Glucose 1-phosphate. UTP + D-Glucose 1-phosphate <=> Diphosphate + UDP-glucose (R00289, EC 2.7.7.9). Catalysed by UTP--glucose-1-phosphate uridylyltransferase: galU (RAM11_02530).
- D-Fructose <=> D-Fructose 6-phosphate. ATP + D-Fructose <=> ADP + D-Fructose 6-phosphate (R00760, EC 2.7.1.4). Catalysed by fructokinase: RAM11_01620, RAM11_01975, RAM11_07045.
- Sucrose <=> D-Fructose. Sucrose + H2O <=> D-Fructose + D-Glucose (R00801, EC 3.2.1.20, 3.2.1.26). Catalysed by alpha-glucosidase: RAM11_03845; beta-fructofuranosidase: RAM11_01970.
- Enzyme N6-(dihydrolipoyl)lysine + NAD+ <=> Enzyme N6-(lipoyl)lysine + NADH + H+ (R07618, EC 1.8.1.4). Catalysed by dihydrolipoyl dehydrogenase: lpdA.
- Sinigrin-6-phosphate + H2O <=> Allyl isothiocyanate + Sulfate + D-Glucose 6-phosphate (R13792, EC 3.2.1.86). Catalysed by 6-phospho-beta-glucosidase: RAM11_01570, RAM11_03975, ascB (RAM11_05735), RAM11_07420, RAM11_08655, RAM11_09420.

## Other genes on the map
- plsX (RAM11_02710): phosphate acyltransferase PlsX [K03621; EC 2.3.1.274]
- RAM11_07000: SCP2 domain-containing protein [K24843]

## Modules complete in this genome
- Valine/isoleucine biosynthesis, pyruvate => valine / 2-oxobutanoate => isoleucine (M00019)
- Cysteine biosynthesis, serine => cysteine (M00021)
- Shikimate pathway, phosphoenolpyruvate + erythrose-4P => chorismate (M00022)
- Tryptophan biosynthesis, chorismate => tryptophan (M00023)
- Phenylalanine biosynthesis, chorismate => phenylpyruvate => phenylalanine (M00024)
- Riboflavin biosynthesis, plants and bacteria, GTP => riboflavin/FMN/FAD (M00125)
- Histidine biosynthesis, PRPP => histidine (M00026)
- Threonine biosynthesis, aspartate => homoserine => threonine (M00018)
- Heme biosynthesis, plants and bacteria, glutamate => heme (M00121)
- Leucine biosynthesis, 2-oxoisovalerate => 2-oxoisocaproate (M00432)
- Siroheme biosynthesis, glutamyl-tRNA => siroheme (M00846)
- dTDP-L-Rha biosynthesis, Glc-1P => dTDP-L-Rha (M00793)
